AGORA2 Bifidobacterium breve MCC 1454: Glycolysis/gluconeogenesis
Organism: Bifidobacterium breve MCC 1454
23 reactions and 22 genes.

1. alcohol dehydrogenase (ethanol), EC 1.1.1.1, 1.1.1.71
   Ethanol + Nicotinamide adenine dinucleotide <-> Acetaldehyde + proton + Nicotinamide adenine dinucleotide - reduced  (cytosol)
   Genes: BBM1454_RS02735

2. Aldehyde Dehydrogenase (Acetaldehyde, NAD), EC 1.2.1.3, 1.2.1.5
   Acetaldehyde + Water + Nicotinamide adenine dinucleotide -> Acetate + 2 proton + Nicotinamide adenine dinucleotide - reduced  (cytosol)
   Genes: BBM1454_RS03745

3. Enolase, EC 4.2.1.11
   D-Glycerate 2-phosphate <-> Water + Phosphoenolpyruvate  (cytosol)
   Genes: BBM1454_RS04525

4. Pyruvate Kinase, EC 2.7.1.40
   ADP + proton + Phosphoenolpyruvate -> ATP + Pyruvate  (cytosol)
   Genes: BBM1454_RS04695

5. L-Lactate Dehydrogenase, EC 1.1.1.27
   L-lactate + Nicotinamide adenine dinucleotide <-> proton + Nicotinamide adenine dinucleotide - reduced + Pyruvate  (cytosol)
   Genes: BBM1454_RS06085 or BBM1454_RS07320

6. aldose 1-epimerase (glucose), reversible, EC 5.1.3.3
   beta D-glucose <-> D-glucose  (cytosol)
   Genes: BBM1454_RS07135 or BBM1454_RS07140 or BBM1454_RS01730

7. Hexokinase (D-Glucose:ATP), EC 2.7.1.1, 2.7.1.2
   ATP + D-glucose -> ADP + D-Glucose 6-phosphate + proton  (cytosol)
   Genes: BBM1454_RS02270

8. alpha-D-Glucose 6-phosphate ketol-isomerase, EC 5.3.1.9
   D-Glucose 6-phosphate <-> beta-D-glucose 6-phosphate  (cytosol)
   Genes: BBM1454_RS07695

9. beta-D-Glucose 6-phosphate ketol-isomerase, EC 5.3.1.9
   beta-D-glucose 6-phosphate <-> D-Fructose 6-phosphate  (cytosol)
   Genes: BBM1454_RS07695

10. Phosphofructokinase, EC 2.7.1.11
   ATP + D-Fructose 6-phosphate -> ADP + D-Fructose 1,6-bisphosphate + proton  (cytosol)

11. Fructose-Bisphosphate Aldolase, EC 4.1.2.13
   D-Fructose 1,6-bisphosphate <-> Dihydroxyacetone phosphate + Glyceraldehyde 3-phosphate  (cytosol)
   Genes: BBM1454_RS00990

12. Triose-Phosphate Isomerase, EC 5.3.1.1
   Dihydroxyacetone phosphate <-> Glyceraldehyde 3-phosphate  (cytosol)
   Genes: BBM1454_RS06095

13. Glyceraldehyde-3-Phosphate Dehydrogenase, EC 1.2.1.12, 1.2.1.59
   Glyceraldehyde 3-phosphate + Nicotinamide adenine dinucleotide + hydrogenphosphate <-> 3-Phospho-D-glyceroyl phosphate + proton + Nicotinamide adenine dinucleotide - reduced  (cytosol)
   Genes: BBM1454_RS07120

14. Acylphosphatase, EC 3.6.1.7
   3-Phospho-D-glyceroyl phosphate + Water -> 3-Phospho-D-glycerate + proton + hydrogenphosphate  (cytosol)
   Genes: BBM1454_RS07385

15. Phosphoglycerate Kinase, EC 2.7.2.3
   3-Phospho-D-glycerate + ATP <-> 3-Phospho-D-glyceroyl phosphate + ADP  (cytosol)
   Genes: BBM1454_RS06100

16. Phosphoglycerate Mutase, EC 5.4.2.1, 5.4.2.11, 5.4.2.12
   D-Glycerate 2-phosphate <-> 3-Phospho-D-glycerate  (cytosol)
   Genes: BBM1454_RS02365 or BBM1454_RS04860

17. Glucose-6-Phosphate Isomerase, EC 5.3.1.9
   D-Glucose 6-phosphate <-> D-Fructose 6-phosphate  (cytosol)
   Genes: BBM1454_RS07695

18. Phosphoglucomutase, EC 5.4.2.2, 5.4.2.5, 5.4.2.8
   D-Glucose 1-phosphate <-> D-Glucose 6-phosphate  (cytosol)
   Genes: BBM1454_RS02485

19. glucose-1-phosphate adenylyltransferase, EC 2.7.7.27
   ATP + D-Glucose 1-phosphate + proton -> ADP alpha-D-glucoside(2-) + Diphosphate  (cytosol)
   Genes: unknown gene and BBM1454_RS05520

20. ATPD-glucose 6-phosphotransferase, EC 2.7.1.1
   ATP + beta D-glucose -> ADP + beta-D-glucose 6-phosphate + proton  (cytosol)
   Genes: BBM1454_RS02270

21. pyruvate dehydrogenase (dihydrolipoamide dehydrogenase), EC 1.8.1.4
   dihydrolipoamide + Nicotinamide adenine dinucleotide -> proton + lipoamide + Nicotinamide adenine dinucleotide - reduced  (cytosol)
   Genes: BBM1454_RS04255 or BBM1454_RS02500

22. Phosphofructokinase, EC 2.7.1.11
   ATP + D-Tagatose 6-phosphate -> ADP + proton + D-Tagatose 1,6-biphosphate  (cytosol)

23. D-Glyceraldehyde:NAD+ Oxidoreductase Ec:1.2.1.3
   D-Glyceraldehyde + Water + Nicotinamide adenine dinucleotide <-> D-glycerate + 2 proton + Nicotinamide adenine dinucleotide - reduced  (cytosol)
   Genes: BBM1454_RS03745

Genes: BBM1454_RS07385, BBM1454_RS02735, BBM1454_RS03745, BBM1454_RS04525, BBM1454_RS00990, BBM1454_RS07695, BBM1454_RS07135, BBM1454_RS07140, BBM1454_RS01730, BBM1454_RS07120, BBM1454_RS05520, BBM1454_RS02270, BBM1454_RS06085, BBM1454_RS07320, BBM1454_RS04255, BBM1454_RS02500, BBM1454_RS06100, BBM1454_RS02365, BBM1454_RS04860, BBM1454_RS02485, BBM1454_RS04695, BBM1454_RS06095